1263760.3 (emmamglass/PATHGENN): Lysine biosynthesis
Organism: Mycoplasmoides pneumoniae 85138
4 reactions and 1 gene.
The model file names no subsystems; reactions are grouped by the subsystem or pathway that their identifiers have in BiGG, VMH, KEGG or MetaCyc, so a group may be only a fragment of its pathway.
Gene identifiers with a prefix, such as thu:AC731_011185, appear to be sequence matches in KEGG and can belong to other species.

1. UDP-N-acetylmuramoyl-L-alanyl-D-glutamyl-meso-2,6-diaminopimeloyl-D-alanyl-D-alanine synthetase, EC 6.3.2.10, 6.3.2.15
   Ala-Ala + UDP-N-acetylmuramoyl-L-alanyl-D-gamma-glutamyl-meso-2-6-diaminopimelate + ATP <=> UDP-N-acetylmuramoyl-L-alanyl-D-glutamyl-6-carboxy-L-lysyl-D-alanyl- D-alanine + ADP + Phosphate + H+  (cytosol)
   Genes: thu:AC731_011185

2. (1R,2S)-1-Hydroxybutane-1,2,4-Tricarboxylate:Nad+ Oxidoreductase (Decarboxylating), EC 1.1.1.286, 1.1.1.87
   Homoisocitrate + NAD => 2-Oxoadipate + NADH + CO2  (cytosol)

3. L-2-Aminoadipate:2-oxoglutarate aminotransferase, EC 2.6.1.39
   L-2-Aminoadipate + 2-Oxoglutarate <=> L-Glutamate + 2-Oxoadipate  (cytosol)

4. Acetyl-Coa:2-Oxoglutarate C-Acetyltransferase (Thioester-Hydrolysing, Carboxymethyl Forming), EC 2.3.3.14, 4.1.3.21
   H2O + Acetyl-CoA + 2-Oxoglutarate => Homocitrate + CoA + H+  (cytosol)